GCF_964063155.1_Pediococcus_parvulus_IOEB-9646_protein_gapfilled_noO2_appliedMedium (Shinzen31/content): Porphyrin and chlorophyll metabolism
Organism: an organism or community that the file does not name
5 reactions and 2 genes.
The model file names no subsystems; reactions are grouped by the subsystem or pathway that their identifiers have in BiGG, VMH, KEGG or MetaCyc, so a group may be only a fragment of its pathway.

- Siroheme + 2 H+ <-> Sirohydrochlorin + Fe2+ in the cytosol. S-Adenosyl-L-methionine:uroporphyrin-III C-methyltransferase (EC 4.99.1.4), no gene assigned.
- Cbl + ATP -> Calomide + Triphosphate in the cytosol. ATP:cob(I)alamin Co-beta-adenosyltransferase (EC 2.5.1.17), encoded by WP_033615094.1.
- Cobinamide + ATP + H+ -> Triphosphate + Adenosyl cobinamide in the cytosol. ATP:cobinamide Cobeta-adenosyltransferase (EC 2.5.1.17), encoded by WP_033615094.1.
- tRNA-Glu + ATP + L-Glutamate -> L-Glutamyl-tRNA-Glu + PPi + AMP + H+ in the cytosol. L-Glutamate:tRNA(Glu) ligase (AMP-forming) (EC 6.1.1.17, 6.1.1.24), encoded by WP_057784526.1 or WP_057784526.1.
- Cob(I)yrinate diamide + ATP + H+ -> Adenosyl cobyrinate diamide + Triphosphate in the cytosol. ATP:cob(I)yrinic acid-a,c-diamide Cobeta-adenosyltransferase (EC 2.5.1.17), encoded by WP_033615094.1.